Glycine, serine, alanine, and threonine metabolism in Staphylococcus aureus subsp aureus WBG10049
Subsystem of AGORA2 Staphylococcus aureus subsp aureus WBG10049, a genome-scale metabolic model of Staphylococcus aureus subsp aureus WBG10049, version 2.01. It holds 22 reactions and 23 genes.

1. aspartate kinase, irreversible
   L-aspartate + ATP → 4-Phospho-L-aspartate + ADP  (cytosol)
   Genes: 585160.3.810.peg or 585160.3.873.peg

2. aspartate-semialdehyde dehydrogenase, EC 1.2.1.11
   L-Aspartate 4-semialdehyde + NADP+ + phosphate ⇌ 4-Phospho-L-aspartate + H+ + NADPH  (cytosol)
   Genes: 585160.3.874_2.peg

3. choline dehydrogenase, EC 1.1.1.-, 1.1.1.1
   Choline + NAD+ → betaine aldehyde + H+ + NADH  (cytosol)
   Genes: SAXG_RS16690

4. betaine-aldehyde dehydrogenase, EC 1.2.1.8
   betaine aldehyde + H2O + NAD+ → glycine betaine + 2 H+ + NADH  (cytosol)
   Genes: SAXG_RS16695

5. betaine-aldehyde dehydrogenase, EC 1.2.1.8
   betaine aldehyde + H2O + NADP+ → glycine betaine + 2 H+ + NADPH  (cytosol)
   Genes: SAXG_RS16695

6. glycerate dehydrogenase, EC 1.1.1.29
   H+ + 3-hydroxypyruvate + NADH ⇌ D-glycerate + NAD+  (cytosol)
   Genes: SAXG_RS15205 or SAXG_RS08415

7. Glycerate dehydrogenase (NADP), EC 1.1.1.79, 1.1.1.81
   H+ + 3-hydroxypyruvate + NADPH ⇌ D-glycerate + NADP+  (cytosol)
   Genes: SAXG_RS08415 or SAXG_RS15205

8. homoserine dehydrogenase (NADH), EC 1.1.1.3
   L-homoserine + NAD+ ⇌ L-Aspartate 4-semialdehyde + H+ + NADH  (cytosol)
   Genes: 585160.3.811.peg

9. homoserine dehydrogenase (NADPH), EC 1.1.1.3
   L-homoserine + NADP+ ⇌ L-Aspartate 4-semialdehyde + H+ + NADPH  (cytosol)
   Genes: 585160.3.811.peg

10. homoserine kinase, EC 2.7.1.39
   ATP + L-homoserine → ADP + H+ + O-phosphonato-L-homoserine(2-)  (cytosol)
   Genes: 585160.3.813_6.peg

11. Threonine Synthase, EC 4.2.3.1
   H2O + O-phosphonato-L-homoserine(2-) → phosphate + L-threonine  (cytosol)
   Genes: 585160.3.812.peg

12. Threonine aldolase
   L-threonine → Acetaldehyde + Glycine  (cytosol)
   Genes: 585160.3.799.peg

13. glycine-cleavage complex, EC 1.4.4.2
   Glycine + H+ + Lipoylprotein → S-Aminomethyldihydrolipoylprotein + CO2  (cytosol)
   Genes: SAXG_RS11680 or SAXG_RS11685

14. glycine cleavage complex, EC 2.1.2.10
   S-Aminomethyldihydrolipoylprotein + 5,6,7,8-Tetrahydrofolate → Dihydrolipolprotein + 5,10-Methylenetetrahydrofolate + Ammonium  (cytosol)
   Genes: SAXG_RS08175 and SAXG_RS11690

15. glycine-cleavage complex, EC 1.8.1.4
   Dihydrolipolprotein + NAD+ → H+ + Lipoylprotein + NADH  (cytosol)
   Genes: (unknown gene and SAXG_RS08175) or (SAXG_RS08175 and SAXG_RS11685 and SAXG_RS11680)

16. Glycine Hydroxymethyltransferase, Reversible, EC 2.1.2.1
   L-serine + 5,6,7,8-Tetrahydrofolate ⇌ Glycine + H2O + 5,10-Methylenetetrahydrofolate  (cytosol)
   Genes: 585160.3.1599.peg

17. glycine C-acetyltransferase irreversible
   Acetyl-CoA + Glycine → L-2-amino-3-oxobutanoic acid + CoA  (cytosol)
   Genes: 585160.3.74_4.peg

18. L-threonine dehydrogenase, EC 1.1.1.103
   NAD+ + L-threonine → L-2-amino-3-oxobutanoic acid + H+ + NADH  (cytosol)
   Genes: 585160.3.77.peg

19. L-Threonine Deaminase, EC 4.3.1.19
   L-threonine → 2-Oxobutanoate + Ammonium  (cytosol)
   Genes: 585160.3.1543_3.peg or 585160.3.918_2.peg

20. 3-Phospho-D-glycerateNAD+ 2-oxidoreductase, EC 1.1.1.95
   3-Phospho-D-glycerate + NAD+ ⇌ 3-phosphonatooxypyruvate(3-) + H+ + NADH  (cytosol)
   Genes: 585160.3.1257.peg

21. Phosphoserine Transaminase, EC 2.6.1.52
   3-phosphonatooxypyruvate(3-) + L-glutamate → 2-Oxoglutarate + O-Phospho-L-serine  (cytosol)
   Genes: 585160.3.1256_3.peg

22. Phosphoserine Phosphatase (L-Serine), EC 3.1.3.3
   H2O + O-Phospho-L-serine → phosphate + L-serine  (cytosol)
   Genes: 585160.3.1258_4.peg

Genes: 585160.3.874_2.peg, 585160.3.810.peg, 585160.3.873.peg, SAXG_RS16695, SAXG_RS16690, SAXG_RS11680, SAXG_RS11685, SAXG_RS08175, SAXG_RS11690, 585160.3.1599.peg, 585160.3.74_4.peg, SAXG_RS15205, SAXG_RS08415, 585160.3.811.peg, 585160.3.813_6.peg, 585160.3.1257.peg, 585160.3.1256_3.peg, 585160.3.1258_4.peg, 585160.3.799.peg, 585160.3.77.peg, 585160.3.1543_3.peg, 585160.3.918_2.peg, 585160.3.812.peg